Folate biosynthesis in Saccharomyces cerevisiae S288C
Subsystem of tarmodooiiiuuu (hongzhonglu/AlphaGEM), a genome-scale metabolic model of Saccharomyces cerevisiae S288C. It holds 12 reactions and 8 genes.

reaction | equation | compartment | EC | gene rule | PMID
4-amino-4-deoxychorismate synthase | chorismate + L-glutamine => 4-amino-4-deoxychorismate + L-glutamate | cytosol | 2.6.1.85 | O94277 | -
4-aminobenzoate synthase | 4-amino-4-deoxychorismate => 4-aminobenzoate + H+ + pyruvate | cytosol | 4.1.3.38 | O42951 | -
dihydrofolate synthase | 7,8-dihydropteroate + ATP + L-glutamate => ADP + dihydrofolic acid + H+ + phosphate | cytosol | 6.3.2.12 | Q9UTD0 | 11731153
tetrahydrofolate:L-glutamate gamma-ligase (ADP-forming) | ATP + L-glutamate + THF <=> 5,6,7,8-tetrahydrofolyl-L-glutamic acid + ADP + H+ + phosphate | cytosol | 6.3.2.17 | Q9UTD0 or O74742 | 10799479, 21190580
dihydroneopterin aldolase | 7,8-dihydroneopterin => 2-amino-6-(hydroxymethyl)-7,8-dihydropteridin-4-ol + glycolaldehyde | mitochondrion | 2.5.1.15, 2.7.6.3, 4.1.2.25 | Q4LB35 | -
2-amino-4-hydroxy-6-hydroxymethyldihydropteridine diphosphokinase | 2-amino-6-(hydroxymethyl)-7,8-dihydropteridin-4-ol + ATP => (2-amino-4-hydroxy-7,8-dihydropteridin-6-yl)methyl trihydrogen diphosphate + AMP + H+ | mitochondrion | 2.5.1.15, 2.7.6.3, 4.1.2.25 | Q4LB35 | -
dihydropteroate synthase | (2-amino-4-hydroxy-7,8-dihydropteridin-6-yl)methyl trihydrogen diphosphate + 4-aminobenzoate => 7,8-dihydropteroate + diphosphate | mitochondrion | 2.5.1.15, 2.7.6.3, 4.1.2.25 | Q4LB35 | -
dihydropteroate synthase | 2-amino-6-(hydroxymethyl)-7,8-dihydropteridin-4-ol + 4-aminobenzoate => 7,8-dihydropteroate + H2O | mitochondrion | 2.5.1.15, 2.7.6.3, 4.1.2.25 | Q4LB35 | -
GTP cyclohydrolase I | GTP + H2O => 7,8-dihydroneopterin 3'-triphosphate + formate + H+ | cytosol | 3.5.4.16 | O13774 | -
alkaline phosphatase (dihydroneopterin) | 7,8-dihydroneopterin 3'-triphosphate + 3 H2O => 7,8-dihydroneopterin + 2 H+ + 3 phosphate | cytosol | 3.1.3.1, 3.1.3.54, 3.1.7.6 | O60109 | -
dihydroneopterin triphosphate pyrophosphatase | 7,8-dihydroneopterin 3'-triphosphate + H2O => 7,8-dihydroneopterin 3'-phosphate + diphosphate + H+ | cytosol | - | - | -
dihydroneopterin monophosphate dephosphorylase | 7,8-dihydroneopterin 3'-phosphate + H2O => 7,8-dihydroneopterin + phosphate | cytosol | 3.6.-.- | Q9P7F8 | -